Path2Models BMID000000141884: Terpenoid backbone biosynthesis
Organism: Mycobacterium paratuberculosis (strain ATCC BAA-968 / K-10)
18 reactions and 25 genes.
The model assigns no subsystems; reactions are grouped by the KEGG pathway of their KEGG reaction, so a group may be only a fragment of its pathway. Arrows are two-way because the pipeline did not curate directions.

1. Acetyl-CoA:acetyl-CoA C-acetyltransferase, EC 2.3.1.16, 2.3.1.9
   CoA + acetoacetyl-CoA(4-) ⇌ 2 acetyl-CoA(4-)  (intracellular)
   Genes: MAP0510 or MAP0521c or MAP0542c or MAP0789 or MAP0898 or MAP1021c or MAP1577 or MAP1714 or MAP2407c or MAP2436c or MAP3693

2. 1-Deoxy-D-xylulose-5-phosphate pyruvate-lyase (carboxylating), EC 2.2.1.7
   H(+) + pyruvate + D-glyceraldehyde 3-phosphate ⇌ CO(2) + 1-deoxy-D-xylulose 5-phosphate(2-)  (intracellular)
   Genes: MAP2803c

3. 1-Deoxy-D-xylulose-5-phosphate isomeroreductase, EC 1.1.1.267
   H(+) + NADPH + 1-deoxy-D-xylulose 5-phosphate(2-) ⇌ 2-C-methyl-D-erythritol 4-phosphate(2-) + NADP(+)  (intracellular)
   Genes: MAP2940c

4. CTP: 2-C-Methyl-D-erythritol 4-phosphate cytidylyltransferase, EC 2.7.7.60
   H(+) + diphosphate(3-) + 4-CDP-2-C-methyl-D-erythritol(2-) ⇌ H(+) + 2-C-methyl-D-erythritol 4-phosphate(2-) + CTP(3-)  (intracellular)
   Genes: MAP0476

5. dimethyallyl diphosphate:NADP+ oxidoreductase, EC 1.17.1.2
   Dimethylallyl diphosphate + H2O + NADP(+) ⇌ H(+) + NADPH + 1-hydroxy-2-methyl-2-(E)-butenyl 4-diphosphate  (intracellular)
   Genes: MAP2684c

6. (E)-4-hydroxy-3-methylbut-2-en-1-yl-diphosphate:oxidized ferredoxin oxidoreductase (hydrating), EC 1.17.7.1
   H(+) + 2-C-methyl-D-erythritol 2,4-cyclic diphosphate(2-) + 2 reduced ferredoxin ⇌ 2 oxidized ferredoxin + H2O + 1-hydroxy-2-methyl-2-(E)-butenyl 4-diphosphate  (intracellular)
   Genes: MAP2938c

7. R08210, EC 1.17.1.2
   Dimethylallyl diphosphate + H2O + NAD(+) ⇌ H(+) + NADH(2-) + 1-hydroxy-2-methyl-2-(E)-butenyl 4-diphosphate  (intracellular)
   Genes: MAP2684c

8. isopentenyl-diphosphate:NAD(P)+ oxidoreductase, EC 1.17.1.2
   H2O + NADP(+) + Isopentenyl diphosphate ⇌ H(+) + NADPH + 1-hydroxy-2-methyl-2-(E)-butenyl 4-diphosphate  (intracellular)
   Genes: MAP2684c

9. isopentenyl-diphosphate:NAD+ oxidoreductase, EC 1.17.1.2
   H2O + NAD(+) + Isopentenyl diphosphate ⇌ H(+) + NADH(2-) + 1-hydroxy-2-methyl-2-(E)-butenyl 4-diphosphate  (intracellular)
   Genes: MAP2684c

10. ATP:4-(Cytidine 5'-diphospho)-2-C-methyl-D-erythritol 2-phosphotransferase, EC 2.7.1.148
   H(+) + 4-CDP-2-C-methyl-D-erythritol 2-phosphate + ADP ⇌ 4-CDP-2-C-methyl-D-erythritol(2-) + ATP  (intracellular)
   Genes: MAP0976

11. 2-Phospho-4-(cytidine 5'-diphospho)-2-C-methyl-D-erythritol CMP-lyase (cyclizing), EC 4.6.1.12
   4-CDP-2-C-methyl-D-erythritol 2-phosphate ⇌ 2-C-methyl-D-erythritol 2,4-cyclic diphosphate(2-) + CMP  (intracellular)
   Genes: MAP0477

12. Isopentenyl-diphosphate delta3-delta2-isomerase, EC 5.3.3.2
   Dimethylallyl diphosphate ⇌ Isopentenyl diphosphate  (intracellular)
   Genes: MAP3079c

13. GPPSYN-RXN, EC 2.5.1.1, 2.5.1.10, 2.5.1.29
   Dimethylallyl diphosphate + Isopentenyl diphosphate ⇌ Geranyl diphosphate + diphosphate(3-)  (intracellular)
   Genes: MAP1911 or MAP3069 or MAP3846

14. Z-farnesyl diphosphate synthase, EC 2.5.1.68
   3 H(+) + Geranyl diphosphate + Isopentenyl diphosphate ⇌ diphosphate(3-) + (2Z,6E)-Farnesyl diphosphate  (intracellular)
   Genes: MAP2703c

15. (2Z,6E)-farnesyl-diphosphate:isopentenyl-diphosphate farnesylcistransferase (adding 7 isopentenyl units), EC 2.5.1.86
   7 Isopentenyl diphosphate + (2Z,6E)-Farnesyl diphosphate ⇌ 7 diphosphate(3-) + ω, mono-trans,octa-cis-decaprenyl diphosphate  (intracellular)
   Genes: MAP2141c

16. Geranyl-diphosphate:isopentenyl-diphosphate geranyltrans-transferase, EC 2.5.1.1, 2.5.1.10, 2.5.1.29
   Geranyl diphosphate + Isopentenyl diphosphate ⇌ diphosphate(3-) + Farnesyl diphosphate  (intracellular)
   Genes: MAP1911 or MAP3069 or MAP3846

17. trans,trans-Farnesyl-diphosphate:isopentenyl-diphosphate farnesyltranstransferase, EC 2.5.1.29
   Farnesyl diphosphate + Isopentenyl diphosphate ⇌ diphosphate(3-) + Geranylgeranyl diphosphate  (intracellular)
   Genes: MAP1911 or MAP3069 or MAP3846

18. (2E,6E)-farnesyl-diphosphate:isopentenyl-diphosphate farnesyltranstransferase (adding 4 isopentenyl units), EC 2.5.1.30
   Farnesyl diphosphate + 4 Isopentenyl diphosphate ⇌ 4 diphosphate(3-) + all-trans-Heptaprenyl diphosphate  (intracellular)
   Genes: MAP4058

Genes: MAP0510, MAP0521c, MAP0542c, MAP0789, MAP0898, MAP1021c, MAP1577, MAP1714, MAP2407c, MAP2436c, MAP3693, MAP2803c, MAP2940c, MAP0476, MAP0976, MAP0477, MAP2938c, MAP2684c, MAP3079c, MAP1911, MAP3069, MAP3846, MAP2703c, MAP4058, MAP2141c